One subsystem of EMBL GEMs Eikenella corrodens ATCC 23834, a genome-scale metabolic model of Eikenella corrodens ATCC 23834: 12 reactions and 12 genes.
The model file names no subsystems; reactions are grouped by the subsystem or pathway that their identifiers have in BiGG, VMH, KEGG or MetaCyc, so a group may be only a fragment of its pathway.

1. Aspartate-semialdehyde dehydrogenase, EC 1.2.1.11
   L-Aspartate 4-semialdehyde + NADP+ + Phosphate ⇌ 4-Phospho-L-aspartate + H+ + NADPH  (cytosol)
   Genes: asd

2. Aspartate kinase, EC 2.7.2.4
   L-Aspartate + ATP ⇌ 4-Phospho-L-aspartate + ADP  (cytosol)
   Genes: CKV94_RS01185

3. L-allo-threonine dehydrogenase, EC 1.1.1.381
   L-Allo-threonine + NADP+ ⇌ L-2-Amino-3-oxobutanoate + H+ + NADPH  (cytosol)
   Genes: CKV94_RS06765

4. Dihydrodipicolinate synthase
   L-Aspartate 4-semialdehyde + Pyruvate → 2,3-Dihydrodipicolinate + H+ + 2 H2O  (cytosol)
   Genes: dapA

5. Dihydrodipicolinate reductase (NADPH), EC 1.3.1.26
   2,3-Dihydrodipicolinate + H+ + NADPH → NADP+ + 2,3,4,5-Tetrahydrodipicolinate  (cytosol)
   Genes: dapB

6. Tetrahydrodipicolinate succinylase, EC 2.3.1.117
   H2O + Succinyl-CoA + 2,3,4,5-Tetrahydrodipicolinate → CoA + N-Succinyl-2-L-amino-6-oxoheptanedioate  (cytosol)
   Genes: dapD

7. Succinyldiaminopimelate transaminase, EC 2.6.1.17
   2-Oxoglutarate + N-Succinyl-LL-2,6-diaminoheptanedioate ⇌ L-Glutamate + N-Succinyl-2-L-amino-6-oxoheptanedioate  (cytosol)
   Genes: dapC

8. Homoserine kinase, EC 2.7.1.39
   ATP + L-Homoserine → ADP + H+ + O-Phospho-L-homoserine  (cytosol)
   Genes: WP_035580585.1

9. Threonine synthase, EC 4.2.3.1
   H2O + O-Phospho-L-homoserine → Phosphate + L-Threonine  (cytosol)
   Genes: thrC

10. Lysine decarboxylase, EC 4.1.1.18
   H+ + L-Lysine → 1,5-Diaminopentane + CO2  (cytosol)
   Genes: CKV94_RS09700

11. Succinyl-diaminopimelate desuccinylase, EC 3.5.1.18
   H2O + N-Succinyl-LL-2,6-diaminoheptanedioate → LL-2,6-Diaminoheptanedioate + Succinate  (cytosol)
   Genes: dapE

12. Diaminopimelate epimerase, EC 5.1.1.7
   LL-2,6-Diaminoheptanedioate ⇌ Meso-2,6-Diaminoheptanedioate  (cytosol)
   Genes: dapF

Genes: asd, CKV94_RS01185, CKV94_RS06765, dapF, dapB, dapA, WP_035580585.1, CKV94_RS09700, dapE, dapC, dapD, thrC

Subsystem: Threonine and Lysine Metabolism